Gut microbiome atlas model msp_1052: Reactions with no subsystem (part 1 of 3)
Organism: Bacteroidales bacterium 52 46 (metagenomic species pangenome msp_1052)
476 reactions.

- Phosphate + PPi -> H2O + Triphosphate in the cytosol. Triphosphate phosphohydrolase (EC 3.6.1.25, 3.6.1.1), no gene assigned.
- ADP + H+ + Triphosphate -> ATP + PPi in the cytosol. ATP:polyphosphate phosphotransferase (EC 2.7.4.1), no gene assigned.
- AMP + H+ + Triphosphate <-> ADP + PPi in the cytosol. adenylate kinase (Inorganic triphosphate) (EC 2.7.4.3), no gene assigned.
- H2O + Adenosine 3-5-bisphosphate -> Phosphate + AMP + H+ in the cytosol. Adenosine 3',5'-bisphosphate 3'(2')-phosphohydrolase (EC 3.1.3.7), no gene assigned.
- CoA + 2-Amino-acetoacetate -> Acetyl-CoA + Glycine in the cytosol. Acetyl-CoA:glycine C-acetyltransferase (EC 2.3.1.29), no gene assigned.
- Acetyl-CoA + Maltose -> CoA + Acetyl-maltose in the cytosol. Acetyl-CoA:maltose O-acetyltransferase (EC 2.3.1.79), no gene assigned.
- Acetyl-CoA + Chloramphenicol -> CoA + Chloramphenicol 3-acetate in the cytosol. Acetyl-CoA:chloramphenicol O3-acetyltransferase (EC 2.3.1.28), no gene assigned.
- Acetyl-CoA + beta-D-Galactoside -> CoA + 6-Acetyl-beta-D-galactoside in the cytosol. Acyl-CoA:beta-D-galactoside 6-acetyltransferase (EC 2.3.1.18), no gene assigned.
- Acetyl-CoA + 2-Deoxystreptamine antibiotic -> CoA + N3'-Acetyl-2-deoxystreptamine antibiotic in the cytosol. Acetyl-CoA:2-deoxystreptamine-antibiotic N3'-acetyltransferase (EC 2.3.1.81), no gene assigned.
- Acetyl-CoA + D-Glucose -> CoA + 6-Acetyl-D-glucose in the cytosol. D-glucose O-acetyltransferase (EC 2.3.1.79), no gene assigned.
- Acetyl-CoA + Spermidine -> CoA + H+ + N8-Acetylspermidine in the cytosol. Spermidine acetyltransferase (N8) (EC 2.3.1.57), no gene assigned.
- 2 Acetyl-CoA + Spermine -> 2 CoA + 2 H+ + N1,N12-Diacetylspermine in the cytosol. Spermidine acetyltransferase (spermine) (EC 2.3.1.57), no gene assigned.
- Acetyl-CoA + Phosphinothricin <-> CoA + N-Acetylphinothricin in the cytosol. acetyl-CoA:phosphinothricin N-acetyltransferase (EC 2.3.1.183), no gene assigned.
- 54.613 H2O + 59.98 ATP + 0.001787 NAD + 4.5e-05 NADH + 0.000335 NADPH + 0.000112 NADP + 0.000168 CoA + 0.01128 NH3 + 0.000223 FAD + 0.000223 Pyridoxal phosphate + 0.000223 S-Adenosyl-L-methionine + 0.000279 Acetyl-CoA + 0.2557 L-Glutamate + 0.000223 Heme + 0.003008 Mn2+ + 0.5953 Glycine + 0.003008 Zn2+ + 0.4991 L-Alanine + 0.2091 GTP + 0.3334 L-Lysine + 0.2342 L-Aspartate + 0.000223 GSH + 0.00376 Sulfate + 0.2874 L-Arginine + 0.1298 CTP + 0.2557 L-Glutamine + 0.2097 L-Serine + 0.000223 TPP + 0.003008 Cu2+ + 0.1493 L-Methionine + 0.1401 UTP + 0.004512 Ca2+ + 0.05523 L-Tryptophan + 0.18 L-Phenylalanine + 0.134 L-Tyrosine + 3.1e-05 Malonyl-CoA + 9.8e-05 Succinyl-CoA + 0.08899 L-Cysteine + 0.000223 Tetrahydrofolate + 0.004512 Cl- + 0.4378 L-Leucine + 0.02481 dATP + 0.03327 Putrescine + 0.0921 L-Histidine + 0.000223 5-10-Methylenetetrahydrofolate + 0.2148 L-Proline + 0.2342 L-Asparagine + 0.003008 Co2+ + 0.4119 L-Valine + 0.2465 L-Threonine + 0.000223 10-Formyltetrahydrofolate + 0.000223 Chorismate + 0.000223 Riboflavin + 0.02561 dGTP + 0.007519 Mg + 0.006744 Spermidine + 0.2823 L-Isoleucine + 0.000223 5-Methyltetrahydrofolate + 0.02561 dCTP + 0.02481 TTP + 0.000223 Siroheme + 5.5e-05 Bactoprenyl diphosphate + 0.006767 Fe2+ + 0.006767 fe3 + 0.001345 two linked disacharide tripeptide murein units (uncrosslinked, middle of chain) + 0.000605 two disacharide linked murein units, tripeptide crosslinked tetrapeptide (A2pm->D-ala) (middle of chain) + 0.005381 two linked disacharide tetrapeptide murein units (uncrosslinked, middle of chain) + 0.005448 two disacharide linked murein units, tetrapeptide corsslinked tetrapeptide (A2pm->D-ala) (middle of chain) + 0.000673 three disacharide linked murein units (tetrapeptide crosslinked tetrapeptide (A2pm->D-ala) & tetrapeptide corsslinked tetrapeptide (A2pm->D-ala)) (middle of chain) -> 59.81 ADP + 58.8062 Phosphate + 0.7498 PPi + 59.81 H+ + Biomass in the cytosol. Biomass_Bacteria, no gene assigned.
- H2O + Glycodeoxycholate <-> Glycine + Deoxycholate in the cytosol. Glycodeoxycholate amidohydrolase (EC 3.5.1.24), no gene assigned.
- H2O + L-Prolinylglycine <-> Glycine + L-Proline in the cytosol. aminopeptidase (pro-gly) (EC 3.4.11.2), no gene assigned.
- Glycine + H+ + Lipoamide <-> CO2 + S-aminomethyldihydrolipoamide in the cytosol. glycine-cleavage complex (lipoamide), mitochondrial (EC 1.4.4.2), no gene assigned.
- Tetrahydrofolate + S-aminomethyldihydrolipoamide <-> NH3 + 5-10-Methylenetetrahydrofolate + Dihydrolipoamide in the cytosol. glycine-cleavage system (lipoamide) irreversible, mitochondrial (EC 2.1.2.10), no gene assigned.
- 5-10-Methylenetetrahydrofolate + FADH2 <-> FAD + 5-Methyltetrahydrofolate in the cytosol. 5-Methyltetrahyfrofolate:(acceptor) oxidoreductase (EC 1.5.1.20, 1.7.99.5), no gene assigned.
- 5-10-Methylenetetrahydrofolate + dUMP + FMNH2 <-> FMN + Tetrahydrofolate + dTMP in the cytosol. TMDSf (EC 2.1.1.45), no gene assigned.
- CoA + Pyruvate + FMN + H+ -> CO2 + Acetyl-CoA + FMNH2 in the cytosol. PDH2 (EC 1.2.7.1), no gene assigned.
- NAD + Tetrahydrofolate -> NADH + 3 H+ + Folate in the cytosol. 5,6,7,8-Tetrahydrofolate:NAD+ oxidoreductase (EC 1.5.1.3), no gene assigned.
- NADP + Tetrahydrofolate -> NADPH + 3 H+ + Folate in the cytosol. 5,6,7,8-Tetrahydrofolate:NADP+ oxidoreductase (EC 1.5.1.3), no gene assigned.
- NAD + Dihydrolipoamide <-> NADH + H+ + Lipoamide in the cytosol. Dihydrolipoamide:NAD+ oxidoreductase (EC 1.8.1.4), no gene assigned.
- Glycine + H+ + L-Cysteine + D-Xylulose5-phosphate + O-Acetyl-L-homoserine -> 3 H2O + CO2 + NH3 + Pyruvate + Acetate + GABA + 4-Methyl-5--2-phosphoethyl-thiazole in the cytosol. thiazole phosphate synthesis (xylulose 5-phosphate), yeast-specific, no gene assigned.
- H2O + Cystathionine <-> NH3 + Pyruvate + Homocysteine in the cytosol. Cystathionine L-homocysteine-lyase (deaminating) (EC 4.4.1.8), no gene assigned.
- TPP + ALCTT <-> Pyruvate + 2-Hydroxyethyl-ThPP in the cytosol. 2-Acetolactate pyruvate-lyase (carboxylating) (EC 2.2.1.6), no gene assigned.
- CoA + Pyruvate + Oxidizedferredoxin -> CO2 + Acetyl-CoA + H+ + Reducedferredoxin in the cytosol. rxn05938 (EC 1.2.7.1), no gene assigned.
- 2 L-Glutamate + Oxidizedferredoxin <-> 2-Oxoglutarate + L-Glutamine + 2 H+ + Reducedferredoxin in the cytosol. L-Glutamate:ferredoxin oxidoreductase (transaminating) (EC 1.4.7.1), no gene assigned.
- 2-Oxoglutarate + 4-Hydroxy-L-glutamate <-> L-Glutamate + 4-Hydroxy-2-oxoglutarate in the cytosol. 4-Hydroxy-L-glutamate:2-oxoglutarate aminotransferase (EC 2.6.1.23, 2.6.1.1), no gene assigned.
- ATP + L-Glutamate + 10-Formyltetrahydrofolate -> ADP + Phosphate + H+ + 10-Formyl-THF-L-glutamate in the cytosol. 10-Formyltetrahydrofolate:L-glutamate ligase (ADP-forming) (EC 6.3.2.12, 6.3.2.17), no gene assigned.
- ATP + L-Glutamate + 10-Formyl-THF-L-glutamate -> ADP + Phosphate + H+ + 10-Formyl-THF-polyglutamate in the cytosol. 10-Formyltetrahydrofolyl L-glutamate:L-glutamate gamma-ligase (EC 6.3.2.17), no gene assigned.
- CO2 + H+ + Succinyl-CoA + Reducedferredoxin <-> CoA + 2-Oxoglutarate + Oxidizedferredoxin in the cytosol. 2-oxoglutarate synthase (rev) (EC 1.2.7.3), no gene assigned.
- NADH + 2-Oxoglutarate + H+ -> NAD + 2-Hydroxyglutarate in the cytosol. rxn11732 (EC 1.1.1.95), no gene assigned.
- 2 Oxidizedferredoxin + H2 -> 2 H+ + 2 Reducedferredoxin in the cytosol. Reduced ferredoxin:H+ oxidoreductase (EC 1.12.7.2), no gene assigned.
- NADP + H+ + Reducedferredoxin <-> NADPH + Oxidizedferredoxin in the cytosol. Ferredoxin:NADP+ oxidoreductase (EC 1.18.1.2), no gene assigned.
- CoA + 2-Oxobutyrate + Oxidizedferredoxin <-> CO2 + H+ + Propionyl-CoA + Reducedferredoxin in the cytosol. 2-oxobutanoate:ferredoxin 2-oxidoreductase (CoA-propionylating) (EC 1.2.7.1, 1.2.7.2), no gene assigned.
- Pyruvate + dCTP <-> Phosphoenolpyruvate + dCDP in the cytosol. rxn90004 (EC 2.7.1.40), no gene assigned.
- Phosphoenolpyruvate + CDP -> Pyruvate + CTP in the cytosol. CTP:pyruvate O2-phosphotransferase (EC 2.7.1.40), no gene assigned.
- Pyruvate + TTP <-> Phosphoenolpyruvate + dTDP in the cytosol. rxn90005 (EC 2.7.1.40), no gene assigned.
- UDP + Phosphoenolpyruvate -> Pyruvate + UTP in the cytosol. UTP:pyruvate O2-phosphotransferase (EC 2.7.1.40), no gene assigned.
- UTP + D-fructose-6-phosphate -> UDP + D-fructose-1,6-bisphosphate in the cytosol. UTP:D-fructose-6-phosphate 1-phosphotransferase (EC 2.7.1.11), no gene assigned.
- UTP + Sedoheptulose7-phosphate -> UDP + Sedoheptulose 1,7-bisphosphate in the cytosol. UTP:Sedoheptulose 7-phosphate 1-phosphotransferase (EC 2.7.1.11), no gene assigned.
- UTP + N-Acetyl-D-glucosamine1-phosphate <-> PPi + UDP-N-acetyl-D-galactosamine in the cytosol. UDP-N-acetylglucosamine diphosphorylase (EC 2.7.7.23), no gene assigned.
- H2O + UDP-N-acetyl-D-galactosamine -> UMP + N-Acetyl-D-galactosamine 1-phosphate in the cytosol. UDP-N-acetyl-D-galactosamine pyrophosphohydrolase (periplasm) (EC 3.6.1.45), no gene assigned.
- Undecaprenylphosphate + UDP-N-acetylmuramoyl-L-alanyl-D-glutamyl-L-lysyl-D-alanyl-D-alanine <-> UMP + N-acetylmuramoyl-L-alanyl-D-glutamyl-L-lysyl-D-alanyl-D-alanine-diphosphoundecaprenol in the cytosol. UDPMurAc(oyl-L-Ala-D-gamma-Glu-L-Lys-D-Ala-D-Ala):undecaprenyl- (EC 2.7.8.13), no gene assigned.
- UDP-N-acetylglucosamine + N-acetylmuramoyl-L-alanyl-D-glutamyl-L-lysyl-D-alanyl-D-alanine-diphosphoundecaprenol <-> UDP + Undecaprenyl-diphospho-N-acetylmuramoyl-(N-acetylglucosamine)-L-alanyl-D-glutamyl-L-lysyl-D-alanyl-D-alanine in the cytosol. UDP-N-acetylglucosamine-N-acetylmuramyl-(pentapeptide)pyrophosphoryl-undecaprenol N-acetylglucosamine transferase (EC 2.4.1.227), no gene assigned.
- ATP + NH3 + Undecaprenyl-diphospho-N-acetylmuramoyl-(N-acetylglucosamine)-L-alanyl-D-glutamyl-L-lysyl-D-alanyl-D-alanine -> ADP + Phosphate + H+ + Undecaprenyl-diphospho-N-acetylmuramoyl-(N-acetylglucosamine)-L-alanyl-D-glutaminyl-L-lysyl-D-alanyl-D-alanine in the cytosol. Undecaprenyl-diphospho-N-acetylmuramoyl-(N-acetylglucosamine)- (EC 6.3.1.2), no gene assigned.
- Undecaprenyl-diphospho-N-acetylmuramoyl-(N-acetylglucosamine)-L-alanyl-D-glutaminyl-L-lysyl-D-alanyl-D-alanine + 5 Glycyl-tRNA(Gly) -> 5 H+ + Undecaprenyl-diphospho-N-acetylmuramoyl-(N-acetylglucosamine)-L- alanyl-D-glutaminyl-L-lysyl-(glycyl)5-D-alanyl-D-alanine + 5 tRNA(Gly) in the cytosol. L-Alanyl-tRNA:UDP-N-acetylmuramoyl-L-alanyl-D-glutamyl-L-lysyl-D- (EC 2.3.2.10), no gene assigned.
- 4 H+ + Undecaprenyl-diphospho-N-acetylmuramoyl-(N-acetylglucosamine)-L- alanyl-D-isoglutaminyl-L-lysyl-(glycyl)5-D-alanyl-D-alanine + 5 tRNA(Gly) -> Undecaprenyl-diphospho-N-acetylmuramoyl-(N-acetylglucosamine)-L-alanyl-D-isoglutaminyl-L-lysyl-D-alanyl-D-alanine + 5 Glycyl-tRNA(Gly) in the cytosol. L-Alanyl-tRNA:UDP-N-acetylmuramoyl-L-alanyl-D-glutamyl-L-lysyl-D- (EC 2.3.2.10), no gene assigned.
- Undecaprenyl-diphospho-N-acetylmuramoyl-(N-acetylglucosamine)-L-alanyl-D-glutaminyl-meso-2,6-diaminopimeloyl-D-alanyl-D-alanine + 5 Glycyl-tRNA(Gly) -> 5 H+ + Undecaprenyl-diphospho-N-acetylmuramoyl-(N-acetylglucosamine)-L- alanyl-D-glutaminyl-meso-2,6-diaminopimeloyl-(glycyl)5-D-alanyl-D- alanine + 5 tRNA(Gly) in the cytosol. L-Alanyl-tRNA:UDP-N-acetylmuramoyl-L-alanyl-D-glutamyl-L-lysyl-D- (EC 2.3.2.10), no gene assigned.
- H2O + N-Acetyl-D-galactosamine 1-phosphate -> Phosphate + H+ + N-Acetyl-D-chondrosamine in the cytosol. N-acetyl-D-galactosamine 1-phosphatase (periplasm) (EC 3.1.3.10), no gene assigned.
- Phosphoenolpyruvate + IDP -> Pyruvate + ITP in the cytosol. ITP:pyruvate O2-phosphotransferase (EC 2.7.1.40), no gene assigned.
- ITP + D-fructose-6-phosphate -> IDP + D-fructose-1,6-bisphosphate in the cytosol. ITP:D-fructose-6-phosphate 1-phosphotransferase (EC 2.7.1.11), no gene assigned.
- AMP + ITP <-> ADP + IDP in the cytosol. adentylate kinase (ITP) (EC 2.7.4.3), no gene assigned.
- ITP + Sedoheptulose7-phosphate -> IDP + Sedoheptulose 1,7-bisphosphate in the cytosol. ITP:Sedoheptulose 7-phosphate 1-phosphotransferase (EC 2.7.1.11), no gene assigned.
- CTP + D-fructose-6-phosphate -> CDP + D-fructose-1,6-bisphosphate in the cytosol. CTP:D-fructose-6-phosphate 1-phosphotransferase (EC 2.7.1.11), no gene assigned.
- CTP + Sedoheptulose7-phosphate -> CDP + Sedoheptulose 1,7-bisphosphate in the cytosol. CTP:Sedoheptulose 7-phosphate 1-phosphotransferase (EC 2.7.1.11), no gene assigned.
- CTP + N-Acylneuraminate -> PPi + CMP-N-acylneuraminate in the cytosol. CTP:N-acylneuraminate cytidylyltransferase (EC 2.7.7.43), no gene assigned.
- CTP + 1,2-didodecanoyl-sn-glycerol 3-phosphate <-> PPi + CDP-1,2-didodecanoylglycerol in the cytosol. CDP-diacylglycerol synthetase (n-C12:0) (EC 2.7.7.41), no gene assigned.
- L-Serine + CDP-1,2-didodecanoylglycerol -> CMP + H+ + phosphatidylserine didodecanoyl in the cytosol. Phosphatidylserine syntase (n-C12:0) (EC 2.7.8.8), no gene assigned.
- 2 H+ + phosphatidylserine didodecanoyl <-> CO2 + phosphatidylethanolamine didodecanoyl in the cytosol. Phosphatidylserine decarboxylase (n-C12:0) (EC 4.1.1.65), no gene assigned.
- H2O + phosphatidylethanolamine didodecanoyl -> H+ + ddca + 2-Acyl-sn-glycero-3-phosphoethanolamine dodecanoyl in the cytosol. Phospholipase A1 (phosphatidylethanolamine, n-C12:0) (periplasm) (EC 3.1.1.32), no gene assigned.
- ATP + CoA + H+ + ddca -> PPi + AMP + Lauroyl-CoA in the cytosol. fatty-acid-CoA ligase (dodecanoate transport via vectoral Co-A coupling) (EC 6.2.1.3), no gene assigned.
- H2O + 2-Acyl-sn-glycero-3-phosphoethanolamine dodecanoyl -> H+ + Glycerophosphoethanolamine + ddca in the cytosol. Lysophospholipase L2 (2-acylglycerophosphoethanolamine, n-C12:0) (EC 3.1.1.5), no gene assigned.
- H2O + phosphatidylethanolamine didodecanoyl -> H+ + ddca + 1-Acyl-sn-glycero-3-phosphoethanolamine dodecanoyl in the cytosol. Phospholipase A2 (phosphatidylethanolamine, n-C12:0) (periplasm) (EC 3.1.1.4), no gene assigned.
- H2O + 1-Acyl-sn-glycero-3-phosphoethanolamine dodecanoyl -> H+ + Glycerophosphoethanolamine + ddca in the cytosol. Lysophospholipase L1 (2-acylglycerophosphoethanolamine, n-C12:0) (periplasm) (EC 3.1.1.5), no gene assigned.
- CTP + 1,2-ditetradecanoyl-sn-glycerol 3-phosphate <-> PPi + CDP-1,2-ditetradecanoylglycerol in the cytosol. CDP-diacylglycerol synthetase (n-C14:0) (EC 2.7.7.41), no gene assigned.
- L-Serine + CDP-1,2-ditetradecanoylglycerol -> CMP + H+ + phosphatidylserine ditetradecanoyl in the cytosol. Phosphatidylserine syntase (n-C14:0) (EC 2.7.8.8), no gene assigned.
- 2 H+ + phosphatidylserine ditetradecanoyl <-> CO2 + phosphatidylethanolamine ditetradecanoyl in the cytosol. Phosphatidylserine decarboxylase (n-C14:0) (EC 4.1.1.65), no gene assigned.
- H2O + phosphatidylethanolamine ditetradecanoyl -> H+ + Myristic acid + 2-Acyl-sn-glycero-3-phosphoethanolamine tetradecanoyl in the cytosol. Phospholipase A1 (phosphatidylethanolamine, n-C14:0) (periplasm) (EC 3.1.1.32), no gene assigned.
- H2O + 2-Acyl-sn-glycero-3-phosphoethanolamine tetradecanoyl -> H+ + Glycerophosphoethanolamine + Myristic acid in the cytosol. Lysophospholipase L2 (2-acylglycerophosphoethanolamine, n-C14:0) (EC 3.1.1.5), no gene assigned.
- H2O + phosphatidylethanolamine ditetradecanoyl -> H+ + Myristic acid + 1-Acyl-sn-glycero-3-phosphoethanolamine tetradecanoyl in the cytosol. Phospholipase A2 (phosphatidylethanolamine, n-C14:0) (periplasm) (EC 3.1.1.4), no gene assigned.
- H2O + 1-Acyl-sn-glycero-3-phosphoethanolamine tetradecanoyl -> H+ + Glycerophosphoethanolamine + Myristic acid in the cytosol. Lysophospholipase L1 (2-acylglycerophosphoethanolamine, n-C14:0) (periplasm) (EC 3.1.1.5), no gene assigned.
- CTP + 1,2-ditetradec-7-enoyl-sn-glycerol 3-phosphate <-> PPi + CDP-1,2-ditetradec-7-enoylglycerol in the cytosol. CDP-diacylglycerol synthetase (n-C14:1) (EC 2.7.7.41), no gene assigned.
- L-Serine + CDP-1,2-ditetradec-7-enoylglycerol -> CMP + H+ + phosphatidylserine ditetradec-7-enoyl in the cytosol. Phosphatidylserine syntase (n-C14:1) (EC 2.7.8.8), no gene assigned.
- 2 H+ + phosphatidylserine ditetradec-7-enoyl <-> CO2 + phosphatidylethanolamine ditetradec-7-enoyl in the cytosol. Phosphatidylserine decarboxylase (n-C14:1) (EC 4.1.1.65), no gene assigned.
- H2O + phosphatidylethanolamine ditetradec-7-enoyl -> H+ + tetradecenoate + 2-Acyl-sn-glycero-3-phosphoethanolamine tetradec-7-enoyl in the cytosol. Phospholipase A1 (phosphatidylethanolamine, n-C14:1) (periplasm) (EC 3.1.1.32), no gene assigned.
- ATP + CoA + H+ + tetradecenoate -> PPi + AMP + Tetradecenoyl-CoA in the cytosol. fatty-acid-CoA ligase (tetradecenoate transport via vectoral Co-A coupling) (EC 6.2.1.3), no gene assigned.
- H2O + 2-Acyl-sn-glycero-3-phosphoethanolamine tetradec-7-enoyl -> H+ + Glycerophosphoethanolamine + tetradecenoate in the cytosol. Lysophospholipase L2 (2-acylglycerophosphoethanolamine, n-C14:1) (EC 3.1.1.5), no gene assigned.
- H2O + phosphatidylethanolamine ditetradec-7-enoyl -> H+ + tetradecenoate + 1-Acyl-sn-glycero-3-phosphoethanolamine tetradec-7-enoyl in the cytosol. Phospholipase A2 (phosphatidylethanolamine, n-C14:1) (periplasm) (EC 3.1.1.4), no gene assigned.
- H2O + 1-Acyl-sn-glycero-3-phosphoethanolamine tetradec-7-enoyl -> H+ + Glycerophosphoethanolamine + tetradecenoate in the cytosol. Lysophospholipase L1 (2-acylglycerophosphoethanolamine, n-C14:1) (periplasm) (EC 3.1.1.5), no gene assigned.
- CTP + 1,2-dihexadecanoyl-sn-glycerol 3-phosphate <-> PPi + CDP-1,2-dihexadecanoylglycerol in the cytosol. CDP-diacylglycerol synthetase (n-C16:0) (EC 2.7.7.41), no gene assigned.
- L-Serine + CDP-1,2-dihexadecanoylglycerol -> CMP + H+ + phosphatidylserine dihexadecanoyl in the cytosol. Phosphatidylserine syntase (n-C16:0) (EC 2.7.8.8), no gene assigned.
- 2 H+ + phosphatidylserine dihexadecanoyl <-> CO2 + phosphatidylethanolamine dihexadecanoyl in the cytosol. Phosphatidylserine decarboxylase (n-C16:0) (EC 4.1.1.65), no gene assigned.
- H2O + phosphatidylethanolamine dihexadecanoyl -> H+ + Palmitate + 2-Acyl-sn-glycero-3-phosphoethanolamine (n-C16:0) in the cytosol. Phospholipase A1 (phosphatidylethanolamine, n-C16:0) (periplasm) (EC 3.1.1.32), no gene assigned.
- H2O + 2-Acyl-sn-glycero-3-phosphoethanolamine (n-C16:0) -> H+ + Palmitate + Glycerophosphoethanolamine in the cytosol. Lysophospholipase L2 (2-acylglycerophosphoethanolamine, n-C16:0) (EC 3.1.1.5), no gene assigned.
- H2O + phosphatidylethanolamine dihexadecanoyl -> H+ + Palmitate + 1-Acyl-sn-glycero-3-phosphoethanolamine hexadecanoyl in the cytosol. Phospholipase A2 (phosphatidylethanolamine, n-C16:0) (periplasm) (EC 3.1.1.4), no gene assigned.
- H2O + 1-Acyl-sn-glycero-3-phosphoethanolamine hexadecanoyl -> H+ + Palmitate + Glycerophosphoethanolamine in the cytosol. Lysophospholipase L1 (2-acylglycerophosphoethanolamine, n-C16:0) (periplasm) (EC 3.1.1.5), no gene assigned.
- CTP + 1,2-dihexadec-9-enoyl-sn-glycerol 3-phosphate <-> PPi + CDP-1,2-dihexadec-9-enoylglycerol in the cytosol. CDP-diacylglycerol synthetase (n-C16:1) (EC 2.7.7.41), no gene assigned.
- L-Serine + CDP-1,2-dihexadec-9-enoylglycerol -> CMP + H+ + phosphatidylserine dihexadec-9-enoyl in the cytosol. Phosphatidylserine syntase (n-C16:1) (EC 2.7.8.8), no gene assigned.
- 2 H+ + phosphatidylserine dihexadec-9-enoyl <-> CO2 + phosphatidylethanolamine dihexadec-9enoyl in the cytosol. Phosphatidylserine decarboxylase (n-C16:1) (EC 4.1.1.65), no gene assigned.
- H2O + phosphatidylethanolamine dihexadec-9enoyl -> H+ + hexadecenoate + 2-Acyl-sn-glycero-3-phosphoethanolamine hexadec-9-enoyl in the cytosol. Phospholipase A1 (phosphatidylethanolamine, n-C16:1) (periplasm) (EC 3.1.1.32), no gene assigned.
- ATP + CoA + H+ + hexadecenoate -> PPi + AMP + Hexadecenoyl-CoA in the cytosol. fatty-acid-CoA ligase (hexadecenoate transport via vectoral Co-A coupling) (EC 6.2.1.3), no gene assigned.
- H2O + 2-Acyl-sn-glycero-3-phosphoethanolamine hexadec-9-enoyl -> H+ + Glycerophosphoethanolamine + hexadecenoate in the cytosol. Lysophospholipase L2 (2-acylglycerophosphoethanolamine, n-C16:1) (EC 3.1.1.5), no gene assigned.
- H2O + phosphatidylethanolamine dihexadec-9enoyl -> H+ + hexadecenoate + 1-Acyl-sn-glycero-3-phosphoethanolamine hexadec-9-enoyl in the cytosol. Phospholipase A2 (phosphatidylethanolamine, n-C16:1) (periplasm) (EC 3.1.1.4), no gene assigned.
- H2O + 1-Acyl-sn-glycero-3-phosphoethanolamine hexadec-9-enoyl -> H+ + Glycerophosphoethanolamine + hexadecenoate in the cytosol. Lysophospholipase L1 (2-acylglycerophosphoethanolamine, n-C16:1) (periplasm) (EC 3.1.1.5), no gene assigned.
- CTP + 1,2-dioctadecanoyl-sn-glycerol 3-phosphate <-> PPi + CDP-1,2-dioctadecanoylglycerol in the cytosol. CDP-diacylglycerol synthetase (n-C18:0) (EC 2.7.7.41), no gene assigned.
- L-Serine + CDP-1,2-dioctadecanoylglycerol -> CMP + H+ + phosphatidylserine dioctadecanoyl in the cytosol. Phosphatidylserine syntase (n-C18:0) (EC 2.7.8.8), no gene assigned.
- 2 H+ + phosphatidylserine dioctadecanoyl <-> CO2 + phosphatidylethanolamine dioctadecanoyl in the cytosol. Phosphatidylserine decarboxylase (n-C18:0) (EC 4.1.1.65), no gene assigned.
- H2O + phosphatidylethanolamine dioctadecanoyl -> H+ + ocdca + 2-Acyl-sn-glycero-3-phosphoethanolamine (n-C18:0) in the cytosol. Phospholipase A1 (phosphatidylethanolamine, n-C18:0) (periplasm) (EC 3.1.1.32), no gene assigned.
- ATP + CoA + H+ + ocdca -> PPi + AMP + strcoa in the cytosol. fatty-acid-CoA ligase (octadecanoate transport via vectoral Co-A coupling) (EC 6.2.1.3), no gene assigned.
- strcoa + 1-octadecanoyl-sn-glycerol 3-phosphate -> CoA + 1,2-dioctadecanoyl-sn-glycerol 3-phosphate in the cytosol. stearoyl-1-acylglycerol-3-phosphate O-acyltransferase (EC 2.3.1.51), no gene assigned.
- H2O + 1,2-dioctadecanoyl-sn-glycerol 3-phosphate -> H+ + ocdca + 2-octadecanoyl-sn-glycerol 3-phosphate in the cytosol. Phospholipase A1 (phosphatidate, n-C18:0) (periplasm) (EC 3.1.1.32), no gene assigned.
- H2O + phosphatidylethanolamine dioctadecanoyl <-> 3 H+ + ocdca + L-2-Lysophosphatidylethanolamine in the cytosol. Phospholipase A2 (phosphatidylethanolamine, n-C18:0) (periplasm) (EC 3.1.1.4), no gene assigned.
- H2O + H+ + L-2-Lysophosphatidylethanolamine -> Glycerophosphoethanolamine + ocdca in the cytosol. Lysophospholipase L1 (2-acylglycerophosphoethanolamine, n-C18:0) (periplasm) (EC 3.1.1.5), no gene assigned.
- H2O + L-2-Lysophosphatidylethanolamine -> H+ + Glycerophosphoethanolamine + octadecenoate in the cytosol. Lysophospholipase L1 (2-acylglycerophosphoethanolamine, n-C18:1) (periplasm) (EC 3.1.1.5), no gene assigned.
- ATP + CoA + H+ + octadecenoate -> PPi + AMP + Octadecenoyl-CoA in the cytosol. fatty-acid-CoA ligase (octadecenoate transport via vectoral Co-A coupling) (EC 6.2.1.3), no gene assigned.
- H2O + 2-octadecanoyl-sn-glycerol 3-phosphate -> H+ + Glycerol-3-phosphate + ocdca in the cytosol. Lysophospholipase L2 (2-acylglycerophosphotidate, n-C18:0) (EC 3.1.1.5), no gene assigned.
- H2O + 1,2-dioctadecanoyl-sn-glycerol 3-phosphate -> H+ + ocdca + 1-octadecanoyl-sn-glycerol 3-phosphate in the cytosol. Phospholipase A2 (phosphatidate, n-C18:0) (periplasm) (EC 3.1.1.4), no gene assigned.
- Octadecanoyl-ACP + 1-octadecanoyl-sn-glycerol 3-phosphate -> ACP + 1,2-dioctadecanoyl-sn-glycerol 3-phosphate in the cytosol. 1-octadecanoyl-sn-glycerol 3-phosphate O-acyltransferase (n-C18:0) (EC 2.3.1.51), no gene assigned.
- CoA + Myristoyl-ACP <-> Myristoyl-CoA + ACP in the cytosol. tetradecanoyl-ACP:[acyl-carrier-protein] transferase (EC 2.3.1.1), no gene assigned.
- Myristoyl-CoA + 1-tetradecanoyl-sn-glycerol 3-phosphate -> CoA + 1,2-ditetradecanoyl-sn-glycerol 3-phosphate in the cytosol. myristoyl-1-acylglycerol-3-phosphate O-acyltransferase (EC 2.3.1.51), no gene assigned.
- H2O + 1,2-ditetradecanoyl-sn-glycerol 3-phosphate -> H+ + Myristic acid + 2-tetradecanoyl-sn-glycerol 3-phosphate in the cytosol. Phospholipase A1 (phosphatidate, n-C14:0) (periplasm) (EC 3.1.1.32), no gene assigned.
- H2O + 2-tetradecanoyl-sn-glycerol 3-phosphate -> H+ + Glycerol-3-phosphate + Myristic acid in the cytosol. Lysophospholipase L2 (2-acylglycerophosphotidate, n-C14:0) (EC 3.1.1.5), no gene assigned.
- H2O + 1,2-ditetradecanoyl-sn-glycerol 3-phosphate -> H+ + Myristic acid + 1-tetradecanoyl-sn-glycerol 3-phosphate in the cytosol. Phospholipase A2 (phosphatidate, n-C14:0) (periplasm) (EC 3.1.1.4), no gene assigned.
- Myristoyl-ACP + 1-tetradecanoyl-sn-glycerol 3-phosphate -> ACP + 1,2-ditetradecanoyl-sn-glycerol 3-phosphate in the cytosol. 1-tetradecanoyl-sn-glycerol 3-phosphate O-acyltransferase (n-C14:0) (EC 2.3.1.51), no gene assigned.
- Tetradecenoyl-ACP + 1-tetradec-7-enoyl-sn-glycerol 3-phosphate <-> ACP + 1,2-ditetradec-7-enoyl-sn-glycerol 3-phosphate in the cytosol. 1-tetradec-7-enoyl-sn-glycerol 3-phosphate O-acyltransferase (n-C14:1) (EC 2.3.1.51), no gene assigned.
- Octadecenoyl-ACP + 1-octadec-11-enoyl-sn-glycerol 3-phosphate <-> ACP + 1,2-dioctadec-11-enoyl-sn-glycerol 3-phosphate in the cytosol. 1-octadec-7-enoyl-sn-glycerol 3-phosphate O-acyltransferase (n-C18:1) (EC 2.3.1.51), no gene assigned.
- CTP + 1,2-dioctadec-11-enoyl-sn-glycerol 3-phosphate <-> PPi + CDP-1,2-dioctadec-11-enoylglycerol in the cytosol. CDP-diacylglycerol synthetase (n-C18:1) (EC 2.7.7.41), no gene assigned.
- L-Serine + CDP-1,2-dioctadec-11-enoylglycerol -> CMP + H+ + phosphatidylserine dioctadec-11-enoyl in the cytosol. Phosphatidylserine syntase (n-C18:1) (EC 2.7.8.8), no gene assigned.
- 2 H+ + phosphatidylserine dioctadec-11-enoyl <-> CO2 + phosphatidylethanolamine dioctadec-11-enoyl in the cytosol. Phosphatidylserine decarboxylase (n-C18:1) (EC 4.1.1.65), no gene assigned.
- H2O + phosphatidylethanolamine dioctadec-11-enoyl -> H+ + octadecenoate + 2-Acyl-sn-glycero-3-phosphoethanolamine octadec-11-enoyl in the cytosol. Phospholipase A1 (phosphatidylethanolamine, n-C18:1) (periplasm) (EC 3.1.1.32), no gene assigned.
- H2O + 2-Acyl-sn-glycero-3-phosphoethanolamine octadec-11-enoyl -> H+ + Glycerophosphoethanolamine + octadecenoate in the cytosol. Lysophospholipase L2 (2-acylglycerophosphoethanolamine, n-C18:1) (EC 3.1.1.5), no gene assigned.
- H2O + phosphatidylethanolamine dioctadec-11-enoyl -> H+ + L-2-Lysophosphatidylethanolamine + octadecenoate in the cytosol. Phospholipase A2 (phosphatidylethanolamine, n-C18:1) (periplasm) (EC 3.1.1.4), no gene assigned.
- H2O + 1,2-dioctadec-11-enoyl-sn-glycerol 3-phosphate -> H+ + octadecenoate + 2-octadec-11-enoyl-sn-glycerol 3-phosphate in the cytosol. Phospholipase A1 (phosphatidate, n-C18:1) (periplasm) (EC 3.1.1.32), no gene assigned.
- H2O + 2-octadec-11-enoyl-sn-glycerol 3-phosphate -> H+ + Glycerol-3-phosphate + octadecenoate in the cytosol. Lysophospholipase L2 (2-acylglycerophosphotidate, n-C18:1) (EC 3.1.1.5), no gene assigned.
- H2O + 1,2-dioctadec-11-enoyl-sn-glycerol 3-phosphate -> H+ + octadecenoate + 1-octadec-11-enoyl-sn-glycerol 3-phosphate in the cytosol. Phospholipase A2 (phosphatidate, n-C18:1) (periplasm) (EC 3.1.1.4), no gene assigned.
- H2O + 1-octadec-11-enoyl-sn-glycerol 3-phosphate -> H+ + Glycerol-3-phosphate + octadecenoate in the cytosol. Lysophospholipase L1 (2-acylglycerophosphotidate, n-C18:1) (periplasm) (EC 3.1.1.5), no gene assigned.
- H2O + 1,2-ditetradec-7-enoyl-sn-glycerol 3-phosphate -> H+ + tetradecenoate + 2-tetradec-7-enoyl-sn-glycerol 3-phosphate in the cytosol. Phospholipase A1 (phosphatidate, n-C14:1) (periplasm) (EC 3.1.1.32), no gene assigned.
- H2O + 2-tetradec-7-enoyl-sn-glycerol 3-phosphate -> H+ + Glycerol-3-phosphate + tetradecenoate in the cytosol. Lysophospholipase L2 (2-acylglycerophosphotidate, n-C14:1) (EC 3.1.1.5), no gene assigned.
- H2O + 1,2-ditetradec-7-enoyl-sn-glycerol 3-phosphate -> H+ + tetradecenoate + 1-tetradec-7-enoyl-sn-glycerol 3-phosphate in the cytosol. Phospholipase A2 (phosphatidate, n-C14:1) (periplasm) (EC 3.1.1.4), no gene assigned.
- H2O + 1-tetradec-7-enoyl-sn-glycerol 3-phosphate -> H+ + Glycerol-3-phosphate + tetradecenoate in the cytosol. Lysophospholipase L1 (2-acylglycerophosphotidate, n-C14:1) (periplasm) (EC 3.1.1.5), no gene assigned.
- H2O + 1-tetradecanoyl-sn-glycerol 3-phosphate -> H+ + Glycerol-3-phosphate + Myristic acid in the cytosol. Lysophospholipase L1 (2-acylglycerophosphotidate, n-C14:0) (periplasm) (EC 3.1.1.5), no gene assigned.
- H2O + 1-octadecanoyl-sn-glycerol 3-phosphate -> H+ + Glycerol-3-phosphate + ocdca in the cytosol. Lysophospholipase L1 (2-acylglycerophosphotidate, n-C18:0) (periplasm) (EC 3.1.1.5), no gene assigned.
- H2O + 2-Acyl-sn-glycero-3-phosphoethanolamine (n-C18:0) -> H+ + Glycerophosphoethanolamine + ocdca in the cytosol. Lysophospholipase L2 (2-acylglycerophosphoethanolamine, n-C18:0) (EC 3.1.1.5), no gene assigned.
- CTP + flavodoxin (reduced) <-> H2O + dCTP + flavodoxin (oxidized) in the cytosol. ribonucleoside-triphosphate reductase (CTP) (flavodoxin), no gene assigned.
- NADPH + H+ + flavodoxin (oxidized) <-> NADP + flavodoxin (reduced) in the cytosol. flavodoxin reductase (NADPH) (EC 1.18.1.2), no gene assigned.
- ATP + flavodoxin (reduced) <-> H2O + dATP + flavodoxin (oxidized) in the cytosol. ribonucleoside-triphosphate reductase (ATP) (flavodoxin), no gene assigned.
- H+ + dATP + 3-Phosphoglycerate <-> dADP + 1,3-Bisphospho-D-glycerate in the cytosol. rxn90003 (EC 2.7.2.3), no gene assigned.
- H+ + 3-Phosphoglycerate + dGTP <-> 1,3-Bisphospho-D-glycerate + dGDP in the cytosol. rxn90002 (EC 2.7.2.3), no gene assigned.
- CTP + Mevalonic acid -> CDP + 5-phosphomevalonate in the cytosol. mevalonate kinase (ctp) (EC 2.7.1.36), no gene assigned.
- CTP + L-Cysteine + 4-phosphopantothenate -> Phosphate + H+ + CDP + (R)-4'-Phosphopantothenoyl-L-cysteine in the cytosol. phosphopantothenate-cysteine ligase (EC 6.3.2.5), no gene assigned.
- CTP + 1,2-diisoheptadecanoyl-sn-glycerol 3-phosphate <-> PPi + CDP-1,2-diisoheptadecanoylglycerol in the cytosol. isoheptadecanoyl-phosphatidate cytidylyltransferase (EC 2.7.7.41), no gene assigned.
- L-Serine + CDP-1,2-diisoheptadecanoylglycerol -> CMP + H+ + Diisoheptadecanoylphosphatidylserine in the cytosol. isoheptadecanoyl-CDPdiacylglycerol-serine O-phosphatidyltransferase (EC 2.7.8.8), no gene assigned.
- CTP + 1,2-dianteisoheptadecanoyl-sn-glycerol 3-phosphate <-> PPi + CDP-1,2-dianteisoheptadecanoylglycerol in the cytosol. anteisoheptadecanoyl-phosphatidate cytidylyltransferase (EC 2.7.7.41), no gene assigned.